Lipopolysaccharide biosynthesis in Pseudoflavonifractor capillosus ATCC 29799
Subsystem of 411467.62 (emmamglass/ProbioticsAndWomensHealth), a genome-scale metabolic model of Pseudoflavonifractor capillosus ATCC 29799. It holds 7 reactions and 7 genes.
The model file names no subsystems; reactions are grouped by the subsystem or pathway that their identifiers have in BiGG, VMH, KEGG or MetaCyc, so a group may be only a fragment of its pathway.
Gene identifiers with a prefix, such as pbd:PBOR_28930, appear to be sequence matches in KEGG and can belong to other species.

reaction | equation | compartment | EC | gene rule | PMID
2-Dehydro-3-deoxy-D-octonate-8-phosphate | H2O + Phosphoenolpyruvate + D-Arabinose5-phosphate -> Phosphate + 3-Deoxy-D-manno-octulosonate8-phosphate | cytosol | 2.5.1.55, 4.1.2.16 | pbd:PBOR_28930 | -
3-Deoxy-Manno-Octulosonate-8-Phosphatase | 3-Deoxy-D-manno-octulosonate8-phosphate + H2O -> Phosphate + KDO | cytosol | 3.1.3.45 | ruj:E5Z56_01670 | -
CTP:3-deoxy-D-manno-octulosonate cytidylyltransferase | CTP + KDO -> CMP-KDO + PPi + H+ | cytosol | 2.7.7.38 | amij:EQM06_01035 or lyj:FKV23_08795 | -
sedoheptulose 7-phosphate isomerase | Sedoheptulose7-phosphate <-> D-Glycero-D-manno-heptose7-phosphate | cytosol | 5.3.1.28 | dni:HX89_08005 | -
D-glycero-alpha-D-manno-heptose 7-phosphate aldose-ketose-isomerase | Sedoheptulose7-phosphate <-> (5R)-5-[(1R)-1-hydroxy-2-(phosphonatooxy)ethyl]-alpha-D-lyxopyranose | cytosol | 5.3.1.28 | dni:HX89_08005 | -
Endotoxin Synthesis (myristoyl transferase) | kdo2-lipid a + ACP <-> Lauroyl-KDO2-lipid IV(A) + Myristoyl-ACP | cytosol | 2.3.1.- | btrh:F543_17070 | -
Udp-2,3-Bis(3-Hydroxytetradecanoyl)Glucosamine:2,3-Bis-(3-Hydroxytetradecanoyl)-Alpha-D-Glucosaminyl-1-Phosphate 2,3-Bis(3-Hydroxytetradecanoyl)-Glucosaminyltransferase | UDP-2,3-bis(3-hydroxytetradecanoyl)glucosamine + Lipid X <-> Lipid A disaccharide + UDP | cytosol | 2.4.1.182 | bacc:BRDCF_p905 | -

Genes: amij:EQM06_01035, lyj:FKV23_08795, ruj:E5Z56_01670, pbd:PBOR_28930, dni:HX89_08005, btrh:F543_17070, bacc:BRDCF_p905